Geraniol degradation in Lactobacillus crispatus
Subsystem of Lactobacillus crispatus strain UMNLC6 (Tjmoutinho/Lactobacillus), a genome-scale metabolic model of Lactobacillus crispatus. It holds 3 reactions and 1 gene.
The model file names no subsystems; reactions are grouped by the subsystem or pathway that their identifiers have in BiGG, VMH, KEGG or MetaCyc, so a group may be only a fragment of its pathway.

reaction | equation | compartment | EC | gene rule | PMID
rxn07875_c: rxn07875 | H2O + NAD + Geranial <-> NADH + 2 H+ + Geranic acid | cytosol | 1.2.1.-, 1.2.1.86 | 47770__SBML_DOTGSBML_DOT__peg_._844 | -
rxn07876_c: rxn07876 | H2O + NAD + (R)-(+)-Citronellal <-> NADH + 2 H+ + Citronellate | cytosol | 1.2.1.- | 47770__SBML_DOTGSBML_DOT__peg_._844 | -
rxn07885_c: rxn07885 | H2O + NAD + (S)-(-)-Citronellal <-> NADH + 2 H+ + Citronellate | cytosol | 1.2.1.- | 47770__SBML_DOTGSBML_DOT__peg_._844 | -